The Consensus Genome-Scale Metabolic Model of Yeast (vttresearch/Comp2GPR): Beta-alanine metabolism
Organism: Saccharomyces cerevisiae S288C
4 reactions and 2 genes.

1. aldehyde dehydrogenase (3-aminopropanal, NAD), EC 1.2.1.3
   3-aminopropanal + H2O + NAD => beta-alanine + 2 H+ + NADH  (cytoplasm)
   Genes: ALD2 or ALD3
   Evidence: PMID 12586697

2. beta-alanine:2-oxoglutarate aminotransferase, EC 2.6.1.19, 2.6.1.55
   2-oxoglutarate + beta-alanine <=> L-glutamate + 3-oxopropanoate  (cytoplasm)
   Note: metabolites observed in metabolomics data (PR #156)

3. 3-Oxopropanoate:NAD+ oxidoreductase (decarboxylating, CoA-acetylating), EC 1.2.1.-, 1.2.1.18, 1.2.1.27
   CoA + NAD + 3-oxopropanoate => acetyl-CoA + CO2 + NADH  (cytoplasm)
   Note: metabolites observed in metabolomics data (PR #156)

4. 3-Oxopropanoate:NADP+ oxidoreductase (decarboxylating, CoA-acetylating), EC 1.2.1.-, 1.2.1.18
   CoA + NADP(+) + 3-oxopropanoate => acetyl-CoA + CO2 + NADPH  (cytoplasm)
   Note: metabolites observed in metabolomics data (PR #156)